Carotenoid biosynthesis in Dechloromonas aromatica (strain RCB)
Subsystem of Path2Models BMID000000141399, a genome-scale metabolic model of Dechloromonas aromatica (strain RCB). It holds 4 reactions and 3 genes.
The model assigns no subsystems; reactions are grouped by the KEGG pathway of their KEGG reaction, so a group may be only a fragment of its pathway. Arrows are two-way because the pipeline did not curate directions.

1. Geranylgeranyl-diphosphate:geranylgeranyl-diphosphate geranylgeranyltransferase, EC 2.5.1.32, 2.5.1.99
   2 Geranylgeranyl diphosphate ⇌ diphosphate(3-) + (1R,2R,3R)-prephytoene diphosphate  (intracellular)
   Genes: Daro_2706
   KEGG R02065

2. prephytoene diphosphate:geranylgeranyl-diphosphate geranylgeranyltransferase, EC 2.5.1.32
   diphosphate(3-) + 15-cis-phytoene ⇌ (1R,2R,3R)-prephytoene diphosphate  (intracellular)
   Genes: Daro_2706
   KEGG R04218

3. prephytoene diphosphate:geranylgeranyl-diphosphate geranylgeranyltransferase, EC 2.5.1.32, 2.5.1.99
   diphosphate(3-) + all-trans-phytoene ⇌ (1R,2R,3R)-prephytoene diphosphate  (intracellular)
   Genes: Daro_2706 or MetaCyc_GI5B_2774_MONOMER or MetaCyc_GI5B_2775_MONOMER
   KEGG R07270

4. farnesyl-diphosphate:farnesyl-diphosphate farnesyltransferase, EC 2.5.1.-, 2.5.1.103, 2.5.1.21, 2.5.1.96
   2 Farnesyl diphosphate ⇌ diphosphate(3-) + presqualene diphosphate  (intracellular)
   Genes: MetaCyc_GI5B_2774_MONOMER or MetaCyc_GI5B_2775_MONOMER
   KEGG R00702